Path2Models BMID000000141198: Glycerophospholipid metabolism
Organism: Corynebacterium aurimucosum (strain ATCC 700975 / DSM 44827 / CN-1)
14 reactions and 18 genes.
The model assigns no subsystems; reactions are grouped by the KEGG pathway of their KEGG reaction, so a group may be only a fragment of its pathway. Arrows are two-way because the pipeline did not curate directions.

1. sn-Glycero-3-phosphoethanolamine glycerophosphohydrolase (MNXR2803_i), EC 3.1.4.2, 3.1.4.46
   H2O + sn-glycero-3-phosphoethanolamine zwitterion ⇌ H(+) + ethanolamine + sn-glycerol 3-phosphate(2-)  (intracellular)
   Genes: CAURI_RS10320 [cauri_1973] or CAURI_RS12545 [cauri_2402]
   KEGG R01470

2. sn-Glycerol-3-phosphate:NAD+ 2-oxidoreductase (MNXR2438_i), EC 1.1.1.261, 1.1.1.8, 1.1.1.94
   H(+) + NADH(2-) + glycerone phosphate ⇌ sn-glycerol 3-phosphate(2-) + NAD(+)  (intracellular)
   Genes: CAURI_RS06065 [cauri_1159]
   KEGG R00842

3. sn-Glycerol-3-phosphate:NADP+ 2-oxidoreductase (MNXR2439_i), EC 1.1.1.261, 1.1.1.94
   H(+) + NADPH + glycerone phosphate ⇌ NADP(+) + sn-glycerol 3-phosphate(2-)  (intracellular)
   Genes: CAURI_RS06065 [cauri_1159] or MetaCyc_GMCS_2432_MONOMER or MetaCyc_GMCS_310_MONOMER
   KEGG R00844

4. sn-Glycerol-3-phosphate:(acceptor) 2-oxidoreductase (MNXR55514_i), EC 1.1.5.3, 1.1.99.5
   H(+) + sn-glycerol 3-phosphate(2-) + FAD ⇌ H(+) + FADH2 + glycerone phosphate  (intracellular)
   Genes: CAURI_RS12485 [cauri_2390]
   KEGG R00848

5. CTP:sn-glycerol-3-phosphate cytidylyltransferase (MNXR2434_i), EC 2.7.7.39
   H(+) + diphosphate(3-) + CDP-glycerol(2-) ⇌ H(+) + CTP(3-) + sn-glycerol 3-phosphate(2-)  (intracellular)
   Genes: CAURI_RS02205 [cauri_0406] or MetaCyc_GMCS_2479_MONOMER
   KEGG R00856

6. CTP:phosphatidate cytidyltransferase (MNXR5890_i), EC 2.7.7.41
   H(+) + diphosphate(3-) + a CDP-diacylglycerol ⇌ H(+) + a 1,2-diacylglycerol-3-phosphate + CTP(3-)  (intracellular)
   Genes: CAURI_RS08145 [cauri_1558] or MetaCyc_GMCS_522_MONOMER
   KEGG R01799

7. acyl-CoA:1-acyl-sn-glycerol-3-phosphate 2-O-acyltransferase (MNXR7806_i), EC 2.3.1.51
   a 1,2-diacylglycerol-3-phosphate + CoA ⇌ 1-acyl-sn-glycerol 3-phosphate + acyl-CoA  (intracellular)
   Genes: CAURI_RS08805 [cauri_1691] or MetaCyc_GMCS_670_MONOMER
   KEGG R02241

8. acyl-CoA:sn-glycerol-3-phosphate 1-O-acyltransferase (MNXR6027_i), EC 2.3.1.15
   CoA + 1-acyl-sn-glycerol 3-phosphate ⇌ acyl-CoA + sn-glycerol 3-phosphate(2-)  (intracellular)
   KEGG R00851

9. sn-Glycero-3-phosphocholine glycerophosphohydrolase (MNXR2802_i), EC 3.1.4.2, 3.1.4.46
   H2O + L-alpha-glycerophosphocholine ⇌ H(+) + sn-glycerol 3-phosphate(2-) + choline  (intracellular)
   Genes: CAURI_RS10320 [cauri_1973] or CAURI_RS12545 [cauri_2402]
   KEGG R01030

10. CDP-diacylglycerol:sn-glycerol-3-phosphate 3-phosphatidyltransferase (MNXR1099_i), EC 2.7.8.5
   H(+) + CMP + 3-(3-sn-phosphatidyl)-sn-glycerol 1-phosphate ⇌ a CDP-diacylglycerol + sn-glycerol 3-phosphate(2-)  (intracellular)
   Genes: pgsA [cauri_1430] or pgsA [cauri_1509] or MetaCyc_GMCS_2152_MONOMER or MetaCyc_GMCS_470_MONOMER
   KEGG R01801

11. CDP-diacylglycerol:phosphatidylglycerol 3-phosphatidyltransferase (MNXR59314_i), EC 2.7.8.-, 2.7.8.5
   H(+) + CMP + a cardiolipin ⇌ a CDP-diacylglycerol + sn-glycerol 3-phosphate(2-)  (intracellular)
   Genes: CAURI_RS11930 [cauri_2279] or MetaCyc_GMCS_1039_MONOMER
   KEGG R02030

12. R07390 (MNXR56282_i), EC 2.7.8.-
   alditol + a cardiolipin ⇌ 2 sn-glycerol 3-phosphate(2-)  (intracellular)
   Genes: CAURI_RS11930 [cauri_2279] or MetaCyc_GMCS_1039_MONOMER
   KEGG R07390

13. Phosphatidylglycerophosphate phosphohydrolase (MNXR56093_i), EC 3.1.3.27
   H2O + 3-(3-sn-phosphatidyl)-sn-glycerol 1-phosphate ⇌ sn-glycerol 3-phosphate(2-) + phosphate  (intracellular)
   KEGG R02029

14. 1,2-diacyl-sn-glycerol 3-phosphate phosphohydrolase (MNXR4097_i), EC 3.1.3.4, 3.1.3.81
   1,2-diacyl-sn-glycerol + phosphate ⇌ a 1,2-diacylglycerol-3-phosphate + H2O  (intracellular)
   Genes: MetaCyc_GMCS_1888_MONOMER
   KEGG R02239

Genes: CAURI_RS08805, MetaCyc_GMCS_670_MONOMER, CAURI_RS10320, CAURI_RS12545, CAURI_RS06065, MetaCyc_GMCS_2432_MONOMER, MetaCyc_GMCS_310_MONOMER, CAURI_RS12485, CAURI_RS08145, MetaCyc_GMCS_522_MONOMER, CAURI_RS02205, MetaCyc_GMCS_2479_MONOMER, pgsA, MetaCyc_GMCS_2152_MONOMER, MetaCyc_GMCS_470_MONOMER, CAURI_RS11930, MetaCyc_GMCS_1039_MONOMER, MetaCyc_GMCS_1888_MONOMER